One subsystem of AGORA2 Acinetobacter baumannii 53264, a genome-scale metabolic model of Acinetobacter baumannii 53264, version 2.01: 14 reactions and 8 genes.

reaction | equation | compartment | EC | gene rule | PMID
1-deoxy-D-xylulose 5-phosphate synthase | Glyceraldehyde 3-phosphate + H+ + Pyruvate → CO2 + 1-deoxy-D-xylulose 5-phosphate | cytosol | 4.1.3.37 | 1216295.3.3232.peg | -
1-deoxy-D-xylulose reductoisomerase, reversible | 1-deoxy-D-xylulose 5-phosphate + H+ + NADPH ⇌ 2-C-methyl-D-erythritol 4-phosphate + NADP+ | cytosol | 1.1.1.267 | B495_RS0110685 | -
2-C-methyl-D-erythritol 4-phosphate cytidylyltransferase | 2-C-methyl-D-erythritol 4-phosphate + CTP + H+ → 4-(cytidine 5-diphospho)-2-C-methyl-D-erythritol + Diphosphate | cytosol | 2.7.7.60 | B495_RS0110240 | -
4-(cytidine 5-diphospho)-2-C-methyl-D-erythritol kinase | 4-(cytidine 5-diphospho)-2-C-methyl-D-erythritol + ATP → 2-phospho-4-(cytidine 5-diphospho)-2-C-methyl-D-erythritol + ADP + H+ | cytosol | 2.7.1.148 | B495_RS0104255 | -
2-C-methyl-D-erythritol 2,4-cyclodiphosphate synthase | 2-phospho-4-(cytidine 5-diphospho)-2-C-methyl-D-erythritol → 2-C-methyl-D-erythritol 2,4-cyclodiphosphate + CMP | cytosol | 4.6.1.12 | B495_RS0110740 | -
2C-methyl-D-erythritol 2,4 cyclodiphosphate dehydratase | 2-C-methyl-D-erythritol 2,4-cyclodiphosphate + NADH → 1-hydroxy-2-methyl-2-(E)-butenyl 4-diphosphate + H2O + NAD+ | cytosol | 1.17.7.1 | B495_RS0102800 | -
1-hydroxy-2-methyl-2-(E)-butenyl 4-diphosphate reductase (dmpp) | 1-hydroxy-2-methyl-2-(E)-butenyl 4-diphosphate + H+ + NADH → Dimethylallyl diphosphate + H2O + NAD+ | cytosol | 1.17.1.2 | B495_RS0116935 | -
4-hydroxy-3-methylbut-2-enyl diphosphate reductase (NADP), reversible | 1-hydroxy-2-methyl-2-(E)-butenyl 4-diphosphate + H+ + NADPH ⇌ Dimethylallyl diphosphate + H2O + NADP+ | cytosol | 1.17.1.2 | B495_RS0116935 | -
1-hydroxy-2-methyl-2-(E)-butenyl 4-diphosphate reductase (ipdp) | 1-hydroxy-2-methyl-2-(E)-butenyl 4-diphosphate + H+ + NADH → H2O + Isopentenyl diphosphate + NAD+ | cytosol | 1.17.1.2 | B495_RS0116935 | -
all-trans-Heptaprenyltransferase | all-trans-Heptaprenyl diphosphate + Isopentenyl diphosphate → all-trans-Octaprenyl diphosphate + Diphosphate | cytosol | 2.5.1.90 | - | -
trans-hexaprenyltranstransferase | all-trans-Hexaprenyl diphosphate + Isopentenyl diphosphate → all-trans-Heptaprenyl diphosphate + Diphosphate | cytosol | 2.5.1.30 | - | -
Hexaprenyl-pyrophosphate-synthase | Farnesyl diphosphate + 3 Isopentenyl diphosphate → all-trans-Hexaprenyl diphosphate + 3 Diphosphate | cytosol | 2.5.1.83 | - | -
isopentenyl-diphosphateNAD(P)+ oxidoreductase | 1-hydroxy-2-methyl-2-(E)-butenyl 4-diphosphate + H+ + NADPH → H2O + Isopentenyl diphosphate + NADP+ | cytosol | 1.17.1.2 | B495_RS0116935 | -
solanesyl-diphosphate:4-hydroxybenzoate nonaprenyltransferase | 4-hydroxybenzoate + all-trans-Nonaprenyl diphosphate; solanesyl diphosphate ⇌ Nonaprenyl-4-hydroxybenzoate + Diphosphate | cytosol | - | B495_RS0112570 | -

Genes: B495_RS0104255, B495_RS0116935, B495_RS0110685, 1216295.3.3232.peg, B495_RS0102800, B495_RS0110740, B495_RS0110240, B495_RS0112570

Subsystem: Terpenoid backbone biosynthesis